One subsystem of Path2Models BMID000000140645, a genome-scale metabolic model of Bacillus pumilus (strain SAFR-032): 7 reactions and 27 genes.
The model assigns no subsystems; reactions are grouped by the KEGG pathway of their KEGG reaction, so a group may be only a fragment of its pathway. Arrows are two-way because the pipeline did not curate directions.

- H2O + L-glutamine zwitterion <=> NH4(+) + L-glutamate in the intracellular. L-Glutamine amidohydrolase (EC 1.4.1.13, 1.4.7.1, 3.5.1.2, 3.5.1.38, 4.3.3.6, 6.3.5.4, 6.3.5.5), encoded by BPUM_RS01420 or glsA or glnA or MetaCyc_GH6N_538_MONOMER or MetaCyc_GH6N_261_MONOMER or MetaCyc_GH6N_659_MONOMER or MetaCyc_GH6N_1064_MONOMER or MetaCyc_GH6N_1100_MONOMER or MetaCyc_GH6N_1101_MONOMER or MetaCyc_GH6N_1429_MONOMER or MetaCyc_GH6N_1505_MONOMER or MetaCyc_GH6N_1506_MONOMER or MetaCyc_GH6N_1868_MONOMER or MetaCyc_GH6N_1869_MONOMER or MetaCyc_GH6N_2743_MONOMER. KEGG R00256.
- H2O + NAD(+) + L-glutamate <=> H(+) + NADH(2-) + NH4(+) + 2-oxoglutarate in the intracellular. L-glutamate:NAD+ oxidoreductase (deaminating) (EC 1.4.1.2, 1.4.1.3, 1.4.1.4), encoded by BPUM_RS10175 or gdhA or gltD or gltB or MetaCyc_GH6N_2086_MONOMER. KEGG R00243.
- H2O + NADP(+) + L-glutamate <=> H(+) + NH4(+) + 2-oxoglutarate + NADPH in the intracellular. L-Glutamate:NADP+ oxidoreductase (deaminating) (EC 1.4.1.13, 1.4.1.2, 1.4.1.3, 1.4.1.4), encoded by gdhA or gltD or gltB or BPUM_RS10175 or MetaCyc_GH6N_1868_MONOMER or MetaCyc_GH6N_1869_MONOMER or MetaCyc_GH6N_3592_MONOMER. KEGG R00248.
- NH4(+) + D-glutamate <=> D-glutamine + H2O in the intracellular. D-Glutamine amidohydrolase (EC 3.5.1.2, 3.5.1.35, 3.5.1.38), encoded by BPUM_RS01420 or glsA. KEGG R01579.
- L-glutamate <=> D-glutamate in the intracellular. glutamate racemase (EC 5.1.1.3), encoded by racE or MetaCyc_GH6N_2551_MONOMER. KEGG R00260.
- H(+) + ADP + phosphate + UDP-N-acetylmuramoyl-L-alanyl-D-glutamate(4-) <=> UDP-N-acetylmuramoyl-L-alaninate(3-) + ATP + D-glutamate in the intracellular. UDP-N-acetylmuramoyl-L-alanine:D-glutamate ligase(ADP-forming) (EC 6.3.2.9), encoded by murD or MetaCyc_GH6N_1468_MONOMER. KEGG R02783.
- H(+) + UDP-N-acetylmuramoyl-L-alaninate(3-) + ADP + phosphate <=> ATP + L-alanine zwitterion + UDP-N-acetyl-alpha-D-muramate in the intracellular. UDP-N-acetylmuramate:L-alanine ligase (ADP-forming) (EC 6.3.2.8), encoded by murC or MetaCyc_GH6N_2684_MONOMER. KEGG R03193.

Genes: BPUM_RS10175, gdhA, gltD, gltB, MetaCyc_GH6N_2086_MONOMER, MetaCyc_GH6N_1868_MONOMER, MetaCyc_GH6N_1869_MONOMER, MetaCyc_GH6N_3592_MONOMER, BPUM_RS01420, glsA, glnA, MetaCyc_GH6N_538_MONOMER, MetaCyc_GH6N_261_MONOMER, MetaCyc_GH6N_659_MONOMER, MetaCyc_GH6N_1064_MONOMER, MetaCyc_GH6N_1100_MONOMER, MetaCyc_GH6N_1101_MONOMER, MetaCyc_GH6N_1429_MONOMER, MetaCyc_GH6N_1505_MONOMER, MetaCyc_GH6N_1506_MONOMER, MetaCyc_GH6N_2743_MONOMER, murC, MetaCyc_GH6N_2684_MONOMER, murD, MetaCyc_GH6N_1468_MONOMER, racE, MetaCyc_GH6N_2551_MONOMER

Subsystem: D-Glutamine and D-glutamate metabolism